iRC1080_updated (Total-RD/BioModTool): Methionine metabolism
Organism: an organism or community that the file does not name
27 reactions and 23 genes.

1. adenosylhomocysteinase (ADSH)
   S-Adenosyl-L-homocysteine + H2O <-> Adenosine + L-Homocysteine  (cytosol)
   Genes: CRv4_Au5.s3.g11226.t1

2. adenosylhomocysteinase, mitochondria (ADSHm), EC 3.3.1.1
   S-Adenosyl-L-homocysteine + H2O <-> Adenosine + L-Homocysteine  (mitochondria)
   Genes: CRv4_Au5.s3.g11226.t1

3. 5-methyltetrahydropteroyltriglutamate---homocysteine S-methyltransferase (MS), EC 2.1.1.14
   H+ + L-Homocysteine + 5-Methyltetrahydropteroyltri-L-glutamate -> Tetrahydropteroyltri-L-glutamate + L-Methionine  (mitochondria)
   Genes: CRv4_Au5.s3.g10761.t1

4. methionine adenosyltransferase, mitochondria (MATm), EC 2.5.1.6
   ATP + H2O + L-Methionine -> S-Adenosyl-L-methionine + H+ + Phosphate + Diphosphate  (mitochondria)
   Genes: CRv4_Au5.s6.g12399.t1

5. O-acetyl-L-homoserine acetate-lyase (AHAL), EC 2.5.1.49
   O-Acetyl-L-homoserine + Reduced thioredoxin + Thiosulfate -> Acetate + H+ + L-Homocysteine + HSO3- + Oxidized thioredoxin  (chloroplast)
   Genes: (CRv4_Au5.s60.g12367.t1 and CRv4_Au5.s10.g563.t1) or (CRv4_Au5.s60.g12367.t1 and CRv4_Au5.s14.g5492.t1) or (CRv4_Au5.s60.g12367.t1 and CRv4_Au5.s5.g12205.t1) or (CRv4_Au5.s60.g12367.t1 and CRv4_Au5.s5.g12205.t2) or (CRv4_Au5.s60.g12367.t1 and CRv4_Au5.s23.g9860.t1)

6. O-acetyl-L-homoserine:hydrogen sulfide S-(3-amino-3-carboxypropyl)transferase (AHHST), EC 2.5.1.49
   O-Acetyl-L-homoserine + Hydrogen sulfide -> Acetate + L-Homocysteine  (chloroplast)
   Genes: CRv4_Au5.s60.g12367.t1

7. O-Acetyl-L-homoserine succinate-lyase (AHSL), EC 2.5.1.48
   O-Acetyl-L-homoserine + L-Cysteine -> Acetate + L-Cystathionine + H+  (chloroplast)
   Genes: CRv4_Au5.s60.g12367.t1

8. cystathionine beta-lyase (CBL), EC 4.4.1.8
   L-Cystathionine + H2O -> L-Homocysteine + Ammonium + Pyruvate  (chloroplast)
   Genes: CRv4_Au5.s16.g6444.t1

9. cystathione synthase (CYSTS), EC 4.2.1.22
   L-Cysteine + O-Phospho-L-homoserine -> L-Cystathionine + Phosphate  (chloroplast)
   Genes: CRv4_Au5.s60.g12367.t1

10. DNA (cytosine-5-)-methyltransferase (DMT), EC 2.1.1.37
   S-Adenosyl-L-methionine + DNA cytosine -> S-Adenosyl-L-homocysteine + DNA 5-methylcytosine + H+  (nucleus)
   Genes: CRv4_Au5.s10.g868.t1 or CRv4_Au5.s12.g2771.t1

11. S-adenosylmethioninamine:putrescine 3-aminopropyltransferase, mitochondria (APAPTm), EC 2.5.1.16
   S-Adenosylmethioninamine + Putrescine -> 5-Methylthioadenosine + H+ + Spermidine  (mitochondria)
   Genes: CRv4_Au5.s12.g4232.t1

12. acireductone dioxygenase (ACDO), EC 1.13.11.54
   1,2-Dihydroxy-5-(methylthio)pent-1-en-3-one + O2 -> 2-Keto-4-methylthiobutyric acid + Formate + H+  (cytosol)
   Genes: CRv4_Au5.s12.g3921.t1

13. methionine-oxoglutarate transaminase (MOTA)
   2-Keto-4-methylthiobutyric acid + L-Glutamate -> 2-Oxoglutarate + L-Methionine  (cytosol)

14. methionine adenosyltransferase (MAT)
   ATP + H2O + L-Methionine -> S-Adenosyl-L-methionine + Phosphate + Diphosphate  (cytosol)
   Genes: CRv4_Au5.s6.g12399.t1

15. 1-aminocyclopropane-1-carboxylate synthase (ACPCS), EC 4.4.1.14
   S-Adenosyl-L-methionine -> 1-Aminocyclopropane-1-carboxylate + 5-Methylthioadenosine + H+  (cytosol)
   Genes: CRv4_Au5.s6.g13524.t1

16. S-methyl-5'-thioadenosine phosphorylase (M5TAP)
   5-Methylthioadenosine + Phosphate -> 5-Methylthio-5-deoxy-D-ribose 1-phosphate + Adenine  (cytosol)
   Genes: CRv4_Au5.s8.g14731.t1

17. S-methyl-5-thioribose-1-phosphate isomerase (M5TRPI)
   5-Methylthio-5-deoxy-D-ribose 1-phosphate -> 5-Methylthio-5-deoxy-D-ribulose 1-phosphate  (cytosol)
   Genes: CRv4_Au5.s1.g2380.t1 or CRv4_Au5.s16.g6522.t1

18. S-Methyl-5-thio-D-ribulose-1-phosphate hydro-lyase (M5TRPH)
   5-Methylthio-5-deoxy-D-ribulose 1-phosphate <-> 2,3-diketo-5-methylthio-1-phosphopentane + H2O  (cytosol)

19. acireductone synthase (ACRS), EC 3.1.3.77, 5.3.2.5
   2,3-diketo-5-methylthio-1-phosphopentane -> 2-Hydroxy-3-keto-5-methylthiopentenyl-1-phosphate + H+  (cytosol)

20. acireductone synthase, phosphate forming (ACRSP)
   2-Hydroxy-3-keto-5-methylthiopentenyl-1-phosphate + H2O -> 1,2-Dihydroxy-5-(methylthio)pent-1-en-3-one + Phosphate  (cytosol)

21. acireductone dioxygenase, CO forming (ACDO(co))
   1,2-Dihydroxy-5-(methylthio)pent-1-en-3-one + O2 -> 3-(Methylthio)propionic acid + Carbon monoxide + Formate + H+  (cytosol)
   Genes: CRv4_Au5.s12.g3921.t1

22. methylthioadenosine nucleosidase - adenosylhomocysteine nucleosidase (MTAN), EC 3.2.2.16, 3.2.2.9
   5-Methylthioadenosine + H2O -> 5-Methylthio-D-ribose + Adenine  (cytosol)
   Genes: CRv4_Au5.s3.g10405.t1

23. S-methyl-5-thioribose kinase (M5TRK)
   5-Methylthio-D-ribose + ATP -> 5-Methylthio-5-deoxy-D-ribose 1-phosphate + ADP + H+  (cytosol)
   Genes: CRv4_Au5.s16.g6522.t1

24. S-adenosyl-L-methionine carboxy-lyase (AMCL)
   S-Adenosyl-L-methionine + H+ -> S-Adenosylmethioninamine + CO2  (cytosol)
   Genes: CRv4_Au5.s3.g11259.t1

25. S-adenosylmethioninamine:putrescine 3-aminopropyltransferase (APAPT)
   S-Adenosylmethioninamine + Putrescine -> 5-Methylthioadenosine + H+ + Spermidine  (cytosol)
   Genes: CRv4_Au5.s12.g4232.t1

26. methionine---tRNA ligase (METTL)
   ATP + L-Methionine + tRNA(Met) -> AMP + L-Methionyl-tRNA (Met) + Diphosphate  (cytosol)
   Genes: CRv4_Au5.s12.g2822.t1 or CRv4_Au5.s2.g8562.t1

27. methionyl-tRNA formyltransferase (METTF)
   10-Formyltetrahydrofolate + L-Methionyl-tRNA (Met) -> N-Formylmethionyl-tRNA + H+ + 5,6,7,8-Tetrahydrofolate  (cytosol)
   Genes: CRv4_Au5.s12.g4273.t1

Genes: CRv4_Au5.s12.g3921.t1, CRv4_Au5.s6.g13524.t1, CRv4_Au5.s3.g11226.t1, CRv4_Au5.s60.g12367.t1, CRv4_Au5.s10.g563.t1, CRv4_Au5.s14.g5492.t1, CRv4_Au5.s5.g12205.t1, CRv4_Au5.s5.g12205.t2, CRv4_Au5.s23.g9860.t1, CRv4_Au5.s16.g6444.t1, CRv4_Au5.s10.g868.t1, CRv4_Au5.s12.g2771.t1, CRv4_Au5.s8.g14731.t1, CRv4_Au5.s16.g6522.t1, CRv4_Au5.s1.g2380.t1, CRv4_Au5.s6.g12399.t1, CRv4_Au5.s12.g4273.t1, CRv4_Au5.s12.g2822.t1, CRv4_Au5.s2.g8562.t1, CRv4_Au5.s3.g10761.t1, CRv4_Au5.s3.g11259.t1, CRv4_Au5.s12.g4232.t1, CRv4_Au5.s3.g10405.t1